Lactobacillus plantarum WJL (Tjmoutinho/Lactobacillus): Pyruvate metabolism
Organism: Lactiplantibacillus plantarum WJL
9 reactions and 20 genes.
The model file names no subsystems; reactions are grouped by the subsystem or pathway that their identifiers have in BiGG, VMH, KEGG or MetaCyc, so a group may be only a fragment of its pathway.

- 2 Cytochrome c3+ + D-Lactate <=> Pyruvate + 2 H+ + 2 Cytochrome c2+ in the cytosol. (R)-Lactate:ferricytochrome-c 2-oxidoreductase (EC 1.1.2.4), encoded by 1350466_._3_._peg_._139 or 1350466_._3_._peg_._320.
- O2 + Phosphate + Pyruvate + H+ => CO2 + H2O2 + Acetylphosphate in the cytosol. Pyruvate:oxygen 2-oxidoreductase (phosphorylating) (EC 1.2.3.3), encoded by 1350466_._3_._peg_._119 or 1350466_._3_._peg_._121 or 1350466_._3_._peg_._1235 or 1350466_._3_._peg_._1237 or 1350466_._3_._peg_._902.
- H2O + ATP + Pyruvate => Phosphate + AMP + Phosphoenolpyruvate + 3 H+ in the cytosol. ATP:pyruvate,water phosphotransferase (EC 2.7.9.2), encoded by 1350466_._3_._peg_._432.
- NAD + D-Lactate <=> NADH + Pyruvate + H+ in the cytosol. (R)-Lactate:NAD+ oxidoreductase (EC 1.1.1.28), encoded by (1350466_._3_._peg_._139 or 1350466_._3_._peg_._320) or (1350466_._3_._peg_._139 or 1350466_._3_._peg_._320).
- 2 Cytochrome c3+ + L-Lactate <=> Pyruvate + 2 H+ + 2 Cytochrome c2+ in the cytosol. (S)-Lactate:ferricytochrome-c 2-oxidoreductase (EC 1.1.2.3), encoded by 1350466_._3_._peg_._1812 or 1350466_._3_._peg_._2369 or 1350466_._3_._peg_._2406 or 1350466_._3_._peg_._2448 or 1350466_._3_._peg_._2668.
- Acetyl-CoA + Formate <=> CoA + Pyruvate in the cytosol. Acetyl-CoA:formate C-acetyltransferase (EC 2.3.1.54), encoded by (1350466_._3_._peg_._3249 or 1350466_._3_._peg_._926) or (1350466_._3_._peg_._3250 or 1350466_._3_._peg_._928).
- Oxaloacetate + H+ => CO2 + Pyruvate in the cytosol. oxaloacetate carboxy-lyase (pyruvate-forming) (EC 1.1.1.38, 1.1.1.40, 4.1.1.112), encoded by 1350466_._3_._peg_._512.
- NAD + L-Malate => NADH + CO2 + Pyruvate in the cytosol. (S)-malate:NAD+ oxidoreductase (decarboxylating) (EC 1.1.1.38, 1.1.1.39), encoded by 1350466_._3_._peg_._3328.
- NADP + L-Malate => NADPH + CO2 + Pyruvate in the cytosol. (S)-Malate:NADP+ oxidoreductase(oxaloacetate-decarboxylating) (EC 1.1.1.40), encoded by 1350466_._3_._peg_._1809.

Genes: 1350466_._3_._peg_._119, 1350466_._3_._peg_._121, 1350466_._3_._peg_._1235, 1350466_._3_._peg_._1237, 1350466_._3_._peg_._902, 1350466_._3_._peg_._139, 1350466_._3_._peg_._320, 1350466_._3_._peg_._432, 1350466_._3_._peg_._512, 1350466_._3_._peg_._1812, 1350466_._3_._peg_._2369, 1350466_._3_._peg_._2406, 1350466_._3_._peg_._2448, 1350466_._3_._peg_._2668, 1350466_._3_._peg_._3328, 1350466_._3_._peg_._1809, 1350466_._3_._peg_._3249, 1350466_._3_._peg_._926, 1350466_._3_._peg_._3250, 1350466_._3_._peg_._928